Pyrimidine metabolism in an organism or community that the file does not name
Subsystem of bin36.mdl (vicru93/Community-scale-metabolic-modelling-in-AD), a genome-scale metabolic model of an organism or community that the file does not name. It holds 50 reactions and 59 genes.
The model file names no subsystems; reactions are grouped by the subsystem or pathway that their identifiers have in BiGG, VMH, KEGG or MetaCyc, so a group may be only a fragment of its pathway.

1. ATP:CMP phosphotransferase, EC 2.7.4.25, 2.7.4.14
   ATP + CMP + H+ <-> ADP + CDP  (cytosol)
   Genes: bin36_SPAdes_re-assembly_contigs.fa_assembly.RAST.CDS.1778 and bin36_SPAdes_re-assembly_contigs.fa_assembly.RAST.CDS.1778_mRNA

2. ATP:CDP phosphotransferase, EC 2.7.4.6
   ATP + CDP <-> ADP + CTP  (cytosol)
   Genes: bin36_SPAdes_re-assembly_contigs.fa_assembly.RAST.CDS.927_mRNA and bin36_SPAdes_re-assembly_contigs.fa_assembly.RAST.CDS.927

3. 2'-Deoxyuridine 5'-triphosphate:oxydized-thioredoxin 2'-oxidoreductase, EC 1.17.4.2
   CTP + trdrd -> H2O + dCTP + trdox  (cytosol)
   Genes: bin36_SPAdes_re-assembly_contigs.fa_assembly.RAST.CDS.406 and bin36_SPAdes_re-assembly_contigs.fa_assembly.RAST.CDS.406_mRNA and bin36_SPAdes_re-assembly_contigs.fa_assembly.RAST.CDS.2150_mRNA and bin36_SPAdes_re-assembly_contigs.fa_assembly.RAST.CDS.2150

4. ATP:dCDP phosphotransferase, EC 2.7.4.6
   ATP + dCDP <-> ADP + dCTP  (cytosol)
   Genes: bin36_SPAdes_re-assembly_contigs.fa_assembly.RAST.CDS.927_mRNA and bin36_SPAdes_re-assembly_contigs.fa_assembly.RAST.CDS.927

5. dCTP:cytidine 5'-phosphotransferase, EC 2.7.1.48
   dCTP + Cytidine <-> CMP + H+ + dCDP  (cytosol)
   Genes: bin36_SPAdes_re-assembly_contigs.fa_assembly.RAST.CDS.1040_mRNA and bin36_SPAdes_re-assembly_contigs.fa_assembly.RAST.CDS.1040 and bin36_SPAdes_re-assembly_contigs.fa_assembly.RAST.CDS.1268_mRNA and bin36_SPAdes_re-assembly_contigs.fa_assembly.RAST.CDS.1268

6. ATP:dCMP phosphotransferase, EC 2.7.4.25, 2.7.4.14
   ATP + H+ + dCMP <-> ADP + dCDP  (cytosol)
   Genes: bin36_SPAdes_re-assembly_contigs.fa_assembly.RAST.CDS.1778 and bin36_SPAdes_re-assembly_contigs.fa_assembly.RAST.CDS.1778_mRNA

7. dCTP:uridine 5'-phosphotransferase, EC 2.7.1.48
   Uridine + dCTP <-> H+ + UMP + dCDP  (cytosol)
   Genes: bin36_SPAdes_re-assembly_contigs.fa_assembly.RAST.CDS.1040_mRNA and bin36_SPAdes_re-assembly_contigs.fa_assembly.RAST.CDS.1040 and bin36_SPAdes_re-assembly_contigs.fa_assembly.RAST.CDS.1268_mRNA and bin36_SPAdes_re-assembly_contigs.fa_assembly.RAST.CDS.1268

8. dATP:uridine 5'-phosphotransferase, EC 2.7.1.48
   dATP + Uridine <-> H+ + UMP + dADP  (cytosol)
   Genes: bin36_SPAdes_re-assembly_contigs.fa_assembly.RAST.CDS.1040_mRNA and bin36_SPAdes_re-assembly_contigs.fa_assembly.RAST.CDS.1040 and bin36_SPAdes_re-assembly_contigs.fa_assembly.RAST.CDS.1268_mRNA and bin36_SPAdes_re-assembly_contigs.fa_assembly.RAST.CDS.1268

9. Uridine 5'-monophosphate phosphohydrolase, EC 3.1.3.5
   H2O + UMP -> Phosphate + Uridine  (cytosol)
   Genes: (bin36_SPAdes_re-assembly_contigs.fa_assembly.RAST.CDS.987 and bin36_SPAdes_re-assembly_contigs.fa_assembly.RAST.CDS.1169 and bin36_SPAdes_re-assembly_contigs.fa_assembly.RAST.CDS.987_mRNA and bin36_SPAdes_re-assembly_contigs.fa_assembly.RAST.CDS.1169_mRNA) or (bin36_SPAdes_re-assembly_contigs.fa_assembly.RAST.CDS.1429_mRNA and bin36_SPAdes_re-assembly_contigs.fa_assembly.RAST.CDS.1429)

10. dTTP:uridine 5'-phosphotransferase, EC 2.7.1.48
   Uridine + TTP -> H+ + UMP + dTDP  (cytosol)
   Genes: bin36_SPAdes_re-assembly_contigs.fa_assembly.RAST.CDS.1040_mRNA and bin36_SPAdes_re-assembly_contigs.fa_assembly.RAST.CDS.1040 and bin36_SPAdes_re-assembly_contigs.fa_assembly.RAST.CDS.1268_mRNA and bin36_SPAdes_re-assembly_contigs.fa_assembly.RAST.CDS.1268

11. dGTP:uridine 5'-phosphotransferase, EC 2.7.1.48
   dGTP + Uridine <-> H+ + UMP + dGDP  (cytosol)
   Genes: bin36_SPAdes_re-assembly_contigs.fa_assembly.RAST.CDS.1040_mRNA and bin36_SPAdes_re-assembly_contigs.fa_assembly.RAST.CDS.1040 and bin36_SPAdes_re-assembly_contigs.fa_assembly.RAST.CDS.1268_mRNA and bin36_SPAdes_re-assembly_contigs.fa_assembly.RAST.CDS.1268

12. ATP:UMP phosphotransferase, EC 2.7.4.22, 2.7.4.14, 2.7.4.4
   ATP + H+ + UMP <-> ADP + UDP  (cytosol)
   Genes: bin36_SPAdes_re-assembly_contigs.fa_assembly.RAST.CDS.284

13. dUTP:uridine 5'-phosphotransferase, EC 2.7.1.48
   Uridine + dUTP <-> H+ + UMP + dUDP  (cytosol)
   Genes: bin36_SPAdes_re-assembly_contigs.fa_assembly.RAST.CDS.1040_mRNA and bin36_SPAdes_re-assembly_contigs.fa_assembly.RAST.CDS.1040 and bin36_SPAdes_re-assembly_contigs.fa_assembly.RAST.CDS.1268_mRNA and bin36_SPAdes_re-assembly_contigs.fa_assembly.RAST.CDS.1268

14. dUTP:cytidine 5'-phosphotransferase, EC 2.7.1.48
   dUTP + Cytidine <-> CMP + H+ + dUDP  (cytosol)
   Genes: bin36_SPAdes_re-assembly_contigs.fa_assembly.RAST.CDS.1040_mRNA and bin36_SPAdes_re-assembly_contigs.fa_assembly.RAST.CDS.1040 and bin36_SPAdes_re-assembly_contigs.fa_assembly.RAST.CDS.1268_mRNA and bin36_SPAdes_re-assembly_contigs.fa_assembly.RAST.CDS.1268

15. ATP:dUDP phosphotransferase, EC 2.7.4.6
   ATP + dUDP <-> ADP + dUTP  (cytosol)
   Genes: bin36_SPAdes_re-assembly_contigs.fa_assembly.RAST.CDS.927_mRNA and bin36_SPAdes_re-assembly_contigs.fa_assembly.RAST.CDS.927

16. ATP:dUMP phosphotransferase, EC 2.7.4.4, 2.7.4.9
   ATP + H+ + dUMP <-> ADP + dUDP  (cytosol)
   Genes: bin36_SPAdes_re-assembly_contigs.fa_assembly.RAST.CDS.1030 and bin36_SPAdes_re-assembly_contigs.fa_assembly.RAST.CDS.1030_mRNA

17. dGTP:cytidine 5'-phosphotransferase, EC 2.7.1.48
   dGTP + Cytidine <-> CMP + H+ + dGDP  (cytosol)
   Genes: bin36_SPAdes_re-assembly_contigs.fa_assembly.RAST.CDS.1040_mRNA and bin36_SPAdes_re-assembly_contigs.fa_assembly.RAST.CDS.1040 and bin36_SPAdes_re-assembly_contigs.fa_assembly.RAST.CDS.1268_mRNA and bin36_SPAdes_re-assembly_contigs.fa_assembly.RAST.CDS.1268

18. ATP:dTDP phosphotransferase, EC 2.7.4.6
   ATP + dTDP <-> ADP + TTP  (cytosol)
   Genes: bin36_SPAdes_re-assembly_contigs.fa_assembly.RAST.CDS.927_mRNA and bin36_SPAdes_re-assembly_contigs.fa_assembly.RAST.CDS.927

19. dTTP:cytidine 5'-phosphotransferase, EC 2.7.1.48
   TTP + Cytidine -> CMP + H+ + dTDP  (cytosol)
   Genes: bin36_SPAdes_re-assembly_contigs.fa_assembly.RAST.CDS.1040_mRNA and bin36_SPAdes_re-assembly_contigs.fa_assembly.RAST.CDS.1040 and bin36_SPAdes_re-assembly_contigs.fa_assembly.RAST.CDS.1268_mRNA and bin36_SPAdes_re-assembly_contigs.fa_assembly.RAST.CDS.1268

20. ATP:dTMP phosphotransferase, EC 2.7.4.13, 2.7.4.12, 2.7.4.9
   ATP + H+ + dTMP <-> ADP + dTDP  (cytosol)
   Genes: bin36_SPAdes_re-assembly_contigs.fa_assembly.RAST.CDS.1030 and bin36_SPAdes_re-assembly_contigs.fa_assembly.RAST.CDS.1030_mRNA

21. UTP:uridine 5'-phosphotransferase, EC 2.7.1.48
   UTP + Uridine -> UDP + H+ + UMP  (cytosol)
   Genes: bin36_SPAdes_re-assembly_contigs.fa_assembly.RAST.CDS.1040_mRNA and bin36_SPAdes_re-assembly_contigs.fa_assembly.RAST.CDS.1040 and bin36_SPAdes_re-assembly_contigs.fa_assembly.RAST.CDS.1268_mRNA and bin36_SPAdes_re-assembly_contigs.fa_assembly.RAST.CDS.1268

22. Uridine:phosphate alpha-D-ribosyltransferase, EC 2.4.2.2, 2.4.2.3
   Phosphate + Uridine <-> Uracil + Ribose 1-phosphate  (cytosol)
   Genes: (bin36_SPAdes_re-assembly_contigs.fa_assembly.RAST.CDS.546 and bin36_SPAdes_re-assembly_contigs.fa_assembly.RAST.CDS.546_mRNA) or (bin36_SPAdes_re-assembly_contigs.fa_assembly.RAST.CDS.544 and bin36_SPAdes_re-assembly_contigs.fa_assembly.RAST.CDS.544_mRNA)

23. uracil hydro-lyase (adding D-ribose 5-phosphate;pseudouridine-5'-phosphate-forming), EC 3.2.-.-, 4.2.1.70
   Uracil + ribose-5-phosphate -> H2O + Pseudouridine 5'-phosphate  (cytosol)
   Genes: (bin36_SPAdes_re-assembly_contigs.fa_assembly.RAST.CDS.2175 and bin36_SPAdes_re-assembly_contigs.fa_assembly.RAST.CDS.2175_mRNA) or (bin36_SPAdes_re-assembly_contigs.fa_assembly.RAST.CDS.308_mRNA and bin36_SPAdes_re-assembly_contigs.fa_assembly.RAST.CDS.308)

24. UMP:diphosphate phospho-alpha-D-ribosyltransferase, EC 2.4.2.9
   Uracil + PRPP -> PPi + H+ + UMP  (cytosol)
   Genes: bin36_SPAdes_re-assembly_contigs.fa_assembly.RAST.CDS.189 and bin36_SPAdes_re-assembly_contigs.fa_assembly.RAST.CDS.189_mRNA

25. deoxyuridine:orthophosphate 2-deoxy-D-ribosyltransferase, EC 2.4.2.23, 2.4.2.1, 2.4.2.3, 2.4.2.4
   Phosphate + Deoxyuridine <-> Uracil + deoxyribose-1-phosphate  (cytosol)
   Genes: bin36_SPAdes_re-assembly_contigs.fa_assembly.RAST.CDS.545 or (bin36_SPAdes_re-assembly_contigs.fa_assembly.RAST.CDS.546 and bin36_SPAdes_re-assembly_contigs.fa_assembly.RAST.CDS.546_mRNA)

26. thymidine:phosphate deoxy-alpha-D-ribosyltransferase, EC 2.4.2.2, 2.4.2.4
   Phosphate + Thymidine <-> Thymine + deoxyribose-1-phosphate  (cytosol)
   Genes: bin36_SPAdes_re-assembly_contigs.fa_assembly.RAST.CDS.546 and bin36_SPAdes_re-assembly_contigs.fa_assembly.RAST.CDS.546_mRNA

27. Cytidine:orthophosphate alpha-D-ribosyltransferase, EC 2.4.2.2
   Phosphate + Cytidine <-> Cytosine + Ribose 1-phosphate  (cytosol)
   Genes: bin36_SPAdes_re-assembly_contigs.fa_assembly.RAST.CDS.546 and bin36_SPAdes_re-assembly_contigs.fa_assembly.RAST.CDS.546_mRNA

28. Cytosine aminohydrolase, EC 3.5.4.1
   H2O + H+ + Cytosine -> NH3 + Uracil  (cytosol)
   Genes: bin36_SPAdes_re-assembly_contigs.fa_assembly.RAST.CDS.1364 and bin36_SPAdes_re-assembly_contigs.fa_assembly.RAST.CDS.1364_mRNA

29. dATP:cytidine 5'-phosphotransferase, EC 2.7.1.48
   dATP + Cytidine <-> CMP + H+ + dADP  (cytosol)
   Genes: bin36_SPAdes_re-assembly_contigs.fa_assembly.RAST.CDS.1040_mRNA and bin36_SPAdes_re-assembly_contigs.fa_assembly.RAST.CDS.1040 and bin36_SPAdes_re-assembly_contigs.fa_assembly.RAST.CDS.1268_mRNA and bin36_SPAdes_re-assembly_contigs.fa_assembly.RAST.CDS.1268

30. NADPH:oxidized-thioredoxin oxidoreductase, EC 1.8.1.9, 1.6.4.5
   NADPH + H+ + trdox <-> NADP + trdrd  (cytosol)
   Genes: bin36_SPAdes_re-assembly_contigs.fa_assembly.RAST.CDS.1100_mRNA and bin36_SPAdes_re-assembly_contigs.fa_assembly.RAST.CDS.1100

31. 2'-Deoxyuridine 5'-triphosphate:oxydized-thioredoxin 2'-oxidoreductase, EC 1.17.4.2
   UTP + trdrd -> H2O + dUTP + trdox  (cytosol)
   Genes: bin36_SPAdes_re-assembly_contigs.fa_assembly.RAST.CDS.406 and bin36_SPAdes_re-assembly_contigs.fa_assembly.RAST.CDS.406_mRNA and bin36_SPAdes_re-assembly_contigs.fa_assembly.RAST.CDS.2150_mRNA and bin36_SPAdes_re-assembly_contigs.fa_assembly.RAST.CDS.2150

32. ATP:2'-deoxy-5-hydroxymethylcytidine-5'-diphosphate phosphotransferase, EC 2.7.4.6
   ATP + 2'-Deoxy-5-hydroxymethylcytidine-5'-diphosphate -> ADP + 2'-Deoxy-5-hydroxymethylcytidine-5'-triphosphate  (cytosol)
   Genes: bin36_SPAdes_re-assembly_contigs.fa_assembly.RAST.CDS.927_mRNA and bin36_SPAdes_re-assembly_contigs.fa_assembly.RAST.CDS.927

33. 2'-Deoxycytidine 5'-monophosphate phosphohydrolase, EC 3.1.3.5, 3.1.3.-
   H2O + dCMP -> Phosphate + Deoxycytidine  (cytosol)
   Genes: (bin36_SPAdes_re-assembly_contigs.fa_assembly.RAST.CDS.987 and bin36_SPAdes_re-assembly_contigs.fa_assembly.RAST.CDS.1169 and bin36_SPAdes_re-assembly_contigs.fa_assembly.RAST.CDS.987_mRNA and bin36_SPAdes_re-assembly_contigs.fa_assembly.RAST.CDS.1169_mRNA) or (bin36_SPAdes_re-assembly_contigs.fa_assembly.RAST.CDS.1429_mRNA and bin36_SPAdes_re-assembly_contigs.fa_assembly.RAST.CDS.1429)

34. (S)-Dihydroorotate amidohydrolase, EC 3.5.2.3
   H2O + S-Dihydroorotate <-> H+ + N-Carbamoyl-L-aspartate  (cytosol)
   Genes: bin36_SPAdes_re-assembly_contigs.fa_assembly.RAST.CDS.301 and bin36_SPAdes_re-assembly_contigs.fa_assembly.RAST.CDS.301_mRNA

35. Cytidine-5'-monophosphate phosphohydrolase, EC 3.1.3.91, 3.1.3.5
   H2O + CMP -> Phosphate + Cytidine  (cytosol)
   Genes: (bin36_SPAdes_re-assembly_contigs.fa_assembly.RAST.CDS.987 and bin36_SPAdes_re-assembly_contigs.fa_assembly.RAST.CDS.1169 and bin36_SPAdes_re-assembly_contigs.fa_assembly.RAST.CDS.987_mRNA and bin36_SPAdes_re-assembly_contigs.fa_assembly.RAST.CDS.1169_mRNA) or (bin36_SPAdes_re-assembly_contigs.fa_assembly.RAST.CDS.1429_mRNA and bin36_SPAdes_re-assembly_contigs.fa_assembly.RAST.CDS.1429)

36. 5-Methylcytosine aminohydrolase, EC 3.5.4.1
   H2O + H+ + 5-Methylcytosine -> NH3 + Thymine  (cytosol)
   Genes: bin36_SPAdes_re-assembly_contigs.fa_assembly.RAST.CDS.1364 and bin36_SPAdes_re-assembly_contigs.fa_assembly.RAST.CDS.1364_mRNA

37. P1,P4-bis(5'-uridyl)-tetraphosphate uridylohydrolase, EC 3.6.1.17
   H2O + UppppU -> UTP + H+ + UMP  (cytosol)
   Genes: bin36_SPAdes_re-assembly_contigs.fa_assembly.RAST.CDS.2039 and bin36_SPAdes_re-assembly_contigs.fa_assembly.RAST.CDS.2039_mRNA

38. UTP:L-glutamine amido-ligase (ADP-forming), EC 6.3.4.2
   H2O + ATP + L-Glutamine + UTP -> ADP + Phosphate + L-Glutamate + CTP + 2 H+  (cytosol)
   Genes: bin36_SPAdes_re-assembly_contigs.fa_assembly.RAST.CDS.2346_mRNA and bin36_SPAdes_re-assembly_contigs.fa_assembly.RAST.CDS.2346

39. UTP:ammonia ligase(ADP-forming), EC 6.3.4.2
   ATP + NH3 + UTP -> ADP + Phosphate + CTP + 2 H+  (cytosol)
   Genes: bin36_SPAdes_re-assembly_contigs.fa_assembly.RAST.CDS.2346_mRNA and bin36_SPAdes_re-assembly_contigs.fa_assembly.RAST.CDS.2346

40. ATP:UDP phosphotransferase, EC 2.7.4.6
   ATP + UDP <-> ADP + UTP  (cytosol)
   Genes: bin36_SPAdes_re-assembly_contigs.fa_assembly.RAST.CDS.927_mRNA and bin36_SPAdes_re-assembly_contigs.fa_assembly.RAST.CDS.927

41. hydrogen-carbonate:L-glutamine amido-ligase (ADP-forming, carbamate-phosphorylating), EC 6.3.5.5
   H2O + 2 ATP + L-Glutamine + H2CO3 -> 2 ADP + Phosphate + L-Glutamate + 2 H+ + Carbamoylphosphate  (cytosol)
   Genes: bin36_SPAdes_re-assembly_contigs.fa_assembly.RAST.CDS.2395 and bin36_SPAdes_re-assembly_contigs.fa_assembly.RAST.CDS.496 and bin36_SPAdes_re-assembly_contigs.fa_assembly.RAST.CDS.2396 and bin36_SPAdes_re-assembly_contigs.fa_assembly.RAST.CDS.2396_mRNA and bin36_SPAdes_re-assembly_contigs.fa_assembly.RAST.CDS.2395_mRNA and bin36_SPAdes_re-assembly_contigs.fa_assembly.RAST.CDS.496_mRNA

42. Carbamoyl-phosphate:L-aspartate carbamoyltransferase, EC 2.1.3.2
   L-Aspartate + Carbamoylphosphate -> Phosphate + H+ + N-Carbamoyl-L-aspartate  (cytosol)
   Genes: (bin36_SPAdes_re-assembly_contigs.fa_assembly.RAST.CDS.304_mRNA and bin36_SPAdes_re-assembly_contigs.fa_assembly.RAST.CDS.304) or (bin36_SPAdes_re-assembly_contigs.fa_assembly.RAST.CDS.305_mRNA and bin36_SPAdes_re-assembly_contigs.fa_assembly.RAST.CDS.305)

43. (S)-dihydroorotate:NAD+ oxidoreductase, EC 1.3.3.2, 1.3.1.14
   NAD + S-Dihydroorotate <-> NADH + H+ + Orotate  (cytosol)
   Genes: bin36_SPAdes_re-assembly_contigs.fa_assembly.RAST.CDS.306_mRNA and bin36_SPAdes_re-assembly_contigs.fa_assembly.RAST.CDS.306

44. Orotidine-5'-phosphate:diphosphate phospho-alpha-D-ribosyl-transferase, EC 2.4.2.10
   PRPP + Orotate -> PPi + H+ + Orotidylic acid  (cytosol)
   Genes: bin36_SPAdes_re-assembly_contigs.fa_assembly.RAST.CDS.302_mRNA and bin36_SPAdes_re-assembly_contigs.fa_assembly.RAST.CDS.302

45. orotidine-5'-phosphate carboxy-lyase (UMP-forming), EC 4.1.1.23
   H+ + Orotidylic acid -> CO2 + UMP  (cytosol)
   Genes: bin36_SPAdes_re-assembly_contigs.fa_assembly.RAST.CDS.303 and bin36_SPAdes_re-assembly_contigs.fa_assembly.RAST.CDS.303_mRNA

46. 5,6-Dihydrouracil amidohydrolase, EC 3.5.2.2
   H2O + Hydrouracil -> H+ + 3-Ureidopropanoate  (cytosol)
   Genes: bin36_SPAdes_re-assembly_contigs.fa_assembly.RAST.CDS.521

47. 2'-Deoxyuridine 5'-monophosphate phosphohydrolase, EC 3.1.3.5
   H2O + dUMP -> Phosphate + Deoxyuridine  (cytosol)
   Genes: (bin36_SPAdes_re-assembly_contigs.fa_assembly.RAST.CDS.987 and bin36_SPAdes_re-assembly_contigs.fa_assembly.RAST.CDS.1169 and bin36_SPAdes_re-assembly_contigs.fa_assembly.RAST.CDS.987_mRNA and bin36_SPAdes_re-assembly_contigs.fa_assembly.RAST.CDS.1169_mRNA) or (bin36_SPAdes_re-assembly_contigs.fa_assembly.RAST.CDS.1429_mRNA and bin36_SPAdes_re-assembly_contigs.fa_assembly.RAST.CDS.1429)

48. 5,6-Dihydrothymine amidohydrolase, EC 3.5.2.2
   H2O + Dihydrothymine -> H+ + 3-Ureidoisobutyrate  (cytosol)
   Genes: bin36_SPAdes_re-assembly_contigs.fa_assembly.RAST.CDS.521

49. 5,10-Methylenetetrahydrofolate:dUMP C-methyltransferase, EC 2.1.1.45
   5-10-Methylenetetrahydrofolate + dUMP -> dTMP + Dihydrofolate  (cytosol)

50. Thymidylate 5'-phosphohydrolase, EC 3.1.3.35, 3.1.3.5
   H2O + dTMP -> Phosphate + Thymidine  (cytosol)
   Genes: (bin36_SPAdes_re-assembly_contigs.fa_assembly.RAST.CDS.987 and bin36_SPAdes_re-assembly_contigs.fa_assembly.RAST.CDS.1169 and bin36_SPAdes_re-assembly_contigs.fa_assembly.RAST.CDS.987_mRNA and bin36_SPAdes_re-assembly_contigs.fa_assembly.RAST.CDS.1169_mRNA) or (bin36_SPAdes_re-assembly_contigs.fa_assembly.RAST.CDS.1429_mRNA and bin36_SPAdes_re-assembly_contigs.fa_assembly.RAST.CDS.1429)

Genes: bin36_SPAdes_re-assembly_contigs.fa_assembly.RAST.CDS.1778, bin36_SPAdes_re-assembly_contigs.fa_assembly.RAST.CDS.1778_mRNA, bin36_SPAdes_re-assembly_contigs.fa_assembly.RAST.CDS.927_mRNA, bin36_SPAdes_re-assembly_contigs.fa_assembly.RAST.CDS.927, bin36_SPAdes_re-assembly_contigs.fa_assembly.RAST.CDS.1040_mRNA, bin36_SPAdes_re-assembly_contigs.fa_assembly.RAST.CDS.1040, bin36_SPAdes_re-assembly_contigs.fa_assembly.RAST.CDS.1268_mRNA, bin36_SPAdes_re-assembly_contigs.fa_assembly.RAST.CDS.1268, bin36_SPAdes_re-assembly_contigs.fa_assembly.RAST.CDS.987, bin36_SPAdes_re-assembly_contigs.fa_assembly.RAST.CDS.1169, bin36_SPAdes_re-assembly_contigs.fa_assembly.RAST.CDS.987_mRNA, bin36_SPAdes_re-assembly_contigs.fa_assembly.RAST.CDS.1169_mRNA, bin36_SPAdes_re-assembly_contigs.fa_assembly.RAST.CDS.1429_mRNA, bin36_SPAdes_re-assembly_contigs.fa_assembly.RAST.CDS.1429, bin36_SPAdes_re-assembly_contigs.fa_assembly.RAST.CDS.406, bin36_SPAdes_re-assembly_contigs.fa_assembly.RAST.CDS.406_mRNA, bin36_SPAdes_re-assembly_contigs.fa_assembly.RAST.CDS.2150_mRNA, bin36_SPAdes_re-assembly_contigs.fa_assembly.RAST.CDS.2150, bin36_SPAdes_re-assembly_contigs.fa_assembly.RAST.CDS.303, bin36_SPAdes_re-assembly_contigs.fa_assembly.RAST.CDS.303_mRNA, bin36_SPAdes_re-assembly_contigs.fa_assembly.RAST.CDS.1364, bin36_SPAdes_re-assembly_contigs.fa_assembly.RAST.CDS.1364_mRNA, bin36_SPAdes_re-assembly_contigs.fa_assembly.RAST.CDS.302_mRNA, bin36_SPAdes_re-assembly_contigs.fa_assembly.RAST.CDS.302, bin36_SPAdes_re-assembly_contigs.fa_assembly.RAST.CDS.301, bin36_SPAdes_re-assembly_contigs.fa_assembly.RAST.CDS.301_mRNA, bin36_SPAdes_re-assembly_contigs.fa_assembly.RAST.CDS.546, bin36_SPAdes_re-assembly_contigs.fa_assembly.RAST.CDS.546_mRNA, bin36_SPAdes_re-assembly_contigs.fa_assembly.RAST.CDS.2175, bin36_SPAdes_re-assembly_contigs.fa_assembly.RAST.CDS.2175_mRNA, bin36_SPAdes_re-assembly_contigs.fa_assembly.RAST.CDS.308_mRNA, bin36_SPAdes_re-assembly_contigs.fa_assembly.RAST.CDS.308, bin36_SPAdes_re-assembly_contigs.fa_assembly.RAST.CDS.189, bin36_SPAdes_re-assembly_contigs.fa_assembly.RAST.CDS.189_mRNA, bin36_SPAdes_re-assembly_contigs.fa_assembly.RAST.CDS.2346_mRNA, bin36_SPAdes_re-assembly_contigs.fa_assembly.RAST.CDS.2346, bin36_SPAdes_re-assembly_contigs.fa_assembly.RAST.CDS.304_mRNA, bin36_SPAdes_re-assembly_contigs.fa_assembly.RAST.CDS.304, bin36_SPAdes_re-assembly_contigs.fa_assembly.RAST.CDS.305_mRNA, bin36_SPAdes_re-assembly_contigs.fa_assembly.RAST.CDS.305, bin36_SPAdes_re-assembly_contigs.fa_assembly.RAST.CDS.2039, bin36_SPAdes_re-assembly_contigs.fa_assembly.RAST.CDS.2039_mRNA, bin36_SPAdes_re-assembly_contigs.fa_assembly.RAST.CDS.2395, bin36_SPAdes_re-assembly_contigs.fa_assembly.RAST.CDS.496, bin36_SPAdes_re-assembly_contigs.fa_assembly.RAST.CDS.2396, bin36_SPAdes_re-assembly_contigs.fa_assembly.RAST.CDS.2396_mRNA, bin36_SPAdes_re-assembly_contigs.fa_assembly.RAST.CDS.2395_mRNA, bin36_SPAdes_re-assembly_contigs.fa_assembly.RAST.CDS.496_mRNA, bin36_SPAdes_re-assembly_contigs.fa_assembly.RAST.CDS.544, bin36_SPAdes_re-assembly_contigs.fa_assembly.RAST.CDS.544_mRNA, bin36_SPAdes_re-assembly_contigs.fa_assembly.RAST.CDS.306_mRNA, bin36_SPAdes_re-assembly_contigs.fa_assembly.RAST.CDS.306, bin36_SPAdes_re-assembly_contigs.fa_assembly.RAST.CDS.1030, bin36_SPAdes_re-assembly_contigs.fa_assembly.RAST.CDS.1030_mRNA, bin36_SPAdes_re-assembly_contigs.fa_assembly.RAST.CDS.521, bin36_SPAdes_re-assembly_contigs.fa_assembly.RAST.CDS.284, bin36_SPAdes_re-assembly_contigs.fa_assembly.RAST.CDS.545, bin36_SPAdes_re-assembly_contigs.fa_assembly.RAST.CDS.1100_mRNA, bin36_SPAdes_re-assembly_contigs.fa_assembly.RAST.CDS.1100